Pathway: Metabolic pathways - Leptospira milleri (part 3 of 3)
KEGG pathway lmil01100
Organism: Leptospira milleri (Prokaryotes > Bacteria > Spirochaetota > Leptospira)
The steps and any description are KEGG's general ones. This genome's genes are matched to them by orthology.
Only part of this genome's gene assignments is listed here.

[Further reactions]
D-Fructose 6-phosphate <=> D-Glucosamine 6-phosphate. L-Glutamine + D-Fructose 6-phosphate <=> L-Glutamate + D-Glucosamine 6-phosphate (R00768, EC 2.6.1.16). Catalysed by glutamine---fructose-6-phosphate transaminase (isomerizing): glmS (AB3N58_02285).
UDP-N-acetyl-alpha-D-glucosamine <=> UDP-N-acetyl-3-(1-carboxyvinyl)-D-glucosamine. Phosphoenolpyruvate + UDP-N-acetyl-alpha-D-glucosamine <=> UDP-N-acetyl-3-(1-carboxyvinyl)-D-glucosamine + Orthophosphate (R00660, EC 2.5.1.7). Catalysed by UDP-N-acetylglucosamine 1-carboxyvinyltransferase: murA (AB3N58_04305).
L-Tyrosine <=> 3-(4-Hydroxyphenyl)pyruvate. L-Tyrosine + 2-Oxoglutarate <=> 3-(4-Hydroxyphenyl)pyruvate + L-Glutamate (R00734, EC 2.6.1.9). Catalysed by histidinol-phosphate aminotransferase: hisC.
O-Phospho-L-homoserine <=> L-Threonine. O-Phospho-L-homoserine + H2O <=> L-Threonine + Orthophosphate (R01466, EC 4.2.3.1). Catalysed by threonine synthase: thrC (AB3N58_01180).
Dephospho-CoA <=> CoA. ATP + Dephospho-CoA <=> ADP + CoA (R00130, EC 2.7.1.24). Catalysed by dephospho-CoA kinase: coaE (AB3N58_06505).
N-Acylsphingosine <=> Sphingosine. N-Acylsphingosine + H2O <=> Fatty acid + Sphingosine (R01494, EC 3.5.1.23). Catalysed by neutral ceramidase: AB3N58_12870.
L-Serine <=> Pyruvate. L-Serine <=> Pyruvate + Ammonia (R00220, EC 4.3.1.19). Catalysed by threonine dehydratase: ilvA.
8-Amino-7-(carboxyamino)nonanoate <=> Dethiobiotin. 8-Amino-7-(carboxyamino)nonanoate + ATP <=> Dethiobiotin + ADP + Orthophosphate (R12934, EC 6.3.3.3). Catalysed by dethiobiotin synthetase: bioD.
dTDP-glucose <=> dTDP-4-oxo-6-deoxy-D-glucose. dTDP-glucose <=> dTDP-4-oxo-6-deoxy-D-glucose + H2O (R06513, EC 4.2.1.46). Catalysed by dTDP-glucose 4,6-dehydratase: rfbB (AB3N58_09410).
L-Glutamate + L-Cysteine <=> gamma-L-Glutamyl-L-cysteine. ATP + L-Glutamate + L-Cysteine <=> ADP + Orthophosphate + gamma-L-Glutamyl-L-cysteine (R00894, EC 6.3.2.2). Catalysed by glutamate---cysteine ligase: gshA (AB3N58_08870).
GDP-mannose <=> GDP-4-dehydro-6-deoxy-D-mannose. GDP-mannose <=> GDP-4-dehydro-6-deoxy-D-mannose + H2O (R00888, EC 4.2.1.47). Catalysed by GDPmannose 4,6-dehydratase: gmd (AB3N58_00740).
S-Adenosyl-L-homocysteine <=> L-Homocysteine. S-Adenosyl-L-homocysteine + H2O <=> Adenosine + L-Homocysteine (R00192, EC 3.13.2.1). Catalysed by adenosylhomocysteinase: ahcY (AB3N58_17010).
N6-(1,2-Dicarboxyethyl)-AMP <=> AMP. N6-(1,2-Dicarboxyethyl)-AMP <=> Fumarate + AMP (R01083, EC 4.3.2.2). Catalysed by adenylosuccinate lyase: purB.
UMP <=> UDP. ATP + UMP <=> ADP + UDP (R00158, EC 2.7.4.22). Catalysed by uridylate kinase: pyrH (AB3N58_12205).
Sulfate <=> Adenylyl sulfate. ATP + Sulfate <=> Diphosphate + Adenylyl sulfate (R00529, EC 2.7.7.4). Catalysed by sulfate adenylyltransferase subunit 2: cysD (AB3N58_05375).
alpha-D-Galactose <=> alpha-D-Galactose 1-phosphate. ATP + alpha-D-Galactose <=> ADP + alpha-D-Galactose 1-phosphate (R01092, EC 2.7.1.6). Catalysed by galactokinase: galK (AB3N58_00335).
(S)-1-Pyrroline-5-carboxylate <=> L-Proline. L-Proline + NAD+ <=> (S)-1-Pyrroline-5-carboxylate + NADH + H+ (R01248, EC 1.5.1.2). Catalysed by pyrroline-5-carboxylate reductase: proC.
GMP <=> Guanosine. GMP + H2O <=> Guanosine + Orthophosphate (R01227, EC 3.1.3.5). Catalysed by 5'/3'-nucleotidase: surE.
Chorismate <=> Prephenate (R01715, EC 5.4.99.5). Catalysed by chorismate mutase / prephenate dehydratase: pheA (AB3N58_11135).
Prephenate <=> Phenylpyruvate. Prephenate <=> Phenylpyruvate + H2O + CO2 (R01373, EC 4.2.1.51). Catalysed by chorismate mutase / prephenate dehydratase: pheA.
Phenylpyruvate <=> L-Phenylalanine. L-Phenylalanine + 2-Oxoglutarate <=> Phenylpyruvate + L-Glutamate (R00694, EC 2.6.1.9). Catalysed by histidinol-phosphate aminotransferase: hisC.
4-Aminobutanoate <=> Succinate semialdehyde. 4-Aminobutanoate + 2-Oxoglutarate <=> Succinate semialdehyde + L-Glutamate (R01648, EC 2.6.1.19). Catalysed by 4-aminobutyrate aminotransferase / (S)-3-amino-2-methylpropionate transaminase / 5-aminovalerate transaminase: gabT.
alpha-D-Glucose 6-phosphate <=> D-Glucose 1-phosphate. D-Glucose 1-phosphate <=> alpha-D-Glucose 6-phosphate (R00959, EC 5.4.2.2). Catalysed by phosphoglucomutase: AB3N58_10795.
Phosphatidylserine <=> Phosphatidylethanolamine. Phosphatidylserine <=> Phosphatidylethanolamine + CO2 (R02055, EC 4.1.1.65). Catalysed by phosphatidylserine decarboxylase: asd (AB3N58_11870).
L-Arogenate <=> L-Phenylalanine. L-Arogenate <=> L-Phenylalanine + H2O + CO2 (R00691, EC 4.2.1.51). Catalysed by chorismate mutase / prephenate dehydratase: pheA.
Ubiquinone + NADH + H+ => Ubiquinol + NAD+. Ubiquinone + NADH + H+ + 4 H+ <=> Ubiquinol + NAD+ + 4 H+ (R11945, EC 7.1.1.2). Catalysed by NADH-quinone oxidoreductase subunit E: nuoE (AB3N58_05780); NADH-quinone oxidoreductase subunit F: nuoF (AB3N58_05785); NADH-quinone oxidoreductase subunit H: nuoH (AB3N58_05790); NADH-quinone oxidoreductase subunit J: AB3N58_05795; NADH-quinone oxidoreductase subunit K: nuoK (AB3N58_05800); NADH-quinone oxidoreductase subunit L: nuoL (AB3N58_05805).
2-Oxoadipate <=> Glutaryl-CoA. 2-Oxoadipate + CoA + NAD+ <=> Glutaryl-CoA + CO2 + NADH + H+ (R01933, EC 1.2.1.-). Catalysed by dihydrolipoyl dehydrogenase: lpdA; 2-oxoglutarate dehydrogenase E2 component (dihydrolipoamide succinyltransferase): odhB (AB3N58_04775).
3-Oxostearoyl-[acp] <=> (3R)-3-Hydroxyoctadecanoyl-[acyl-carrier protein]. 3-Oxostearoyl-[acp] + NADPH + H+ <=> (3R)-3-Hydroxyoctadecanoyl-[acyl-carrier protein] + NADP+ (R07763, EC 1.1.1.100). Catalysed by 3-oxoacyl-[acyl-carrier protein] reductase: fabG.
(2E)-Octadecenoyl-[acp] <=> Octadecanoyl-[acyl-carrier protein]. (2E)-Octadecenoyl-[acp] + NADH + H+ <=> Octadecanoyl-[acyl-carrier protein] + NAD+ (R07765, EC 1.3.1.9). Catalysed by enoyl-[acyl-carrier protein] reductase I: AB3N58_05435.
Retinol <=> Retinal. Retinol + NAD+ <=> Retinal + NADH + H+ (R02124, EC 1.1.1.1). Catalysed by alcohol dehydrogenase, propanol-preferring: AB3N58_15265.
CoA <=> Acyl-carrier protein. CoA + Apo-[acyl-carrier protein] <=> Adenosine 3',5'-bisphosphate + Acyl-carrier protein (R01625, EC 2.7.8.7). Catalysed by holo-[acyl-carrier protein] synthase: acpS (AB3N58_12350).
Pantetheine 4'-phosphate <=> Dephospho-CoA. Dephospho-CoA + H2O <=> Pantetheine 4'-phosphate + AMP (R03036, EC 3.6.1.9). Catalysed by nucleoside triphosphate diphosphatase: mazG (AB3N58_02925).
3-Oxopropanoate <=> beta-Alanine. beta-Alanine + 2-Oxoglutarate <=> 3-Oxopropanoate + L-Glutamate (R00908, EC 2.6.1.19). Catalysed by 4-aminobutyrate aminotransferase / (S)-3-amino-2-methylpropionate transaminase / 5-aminovalerate transaminase: gabT.
L-Glutamate <=> L-Glutamine. L-Glutamine + H2O <=> L-Glutamate + Ammonia (R00256, EC 3.5.1.2, 6.3.5.5). Catalysed by carbamoyl-phosphate synthase large subunit: carB; carbamoyl-phosphate synthase small subunit: carA; phosphoribosylformylglycinamidine synthase subunit PurQ / glutaminase: purQ.
L-Glutamate <=> D-Glutamate (R00260, EC 5.1.1.3). Catalysed by glutamate racemase: murI (AB3N58_04115).
2-Oxoglutarate <=> L-Glutamate. 2 L-Glutamate + NADP+ <=> L-Glutamine + 2-Oxoglutarate + NADPH + H+ (R00114, EC 1.4.1.13). Catalysed by glutamate synthase (NADPH) large chain: gltB.
Acetate <=> Acetyl adenylate. ATP + Acetate <=> Diphosphate + Acetyl adenylate (R00316, EC 6.2.1.1). Catalysed by acetyl-CoA synthetase: acs.
Acetyl adenylate <=> Acetyl-CoA. Acetyl adenylate + CoA <=> AMP + Acetyl-CoA (R00236, EC 6.2.1.1). Catalysed by acetyl-CoA synthetase: acs.
Pyruvate <=> Acetyl-CoA. Pyruvate + CoA + NAD+ <=> Acetyl-CoA + CO2 + NADH + H+ (R00209, EC 1.2.1.104). Catalysed by pyruvate dehydrogenase E1 component subunit alpha: pdhA (AB3N58_07130); dihydrolipoyl dehydrogenase: lpdA.
Phosphoenolpyruvate <=> Pyruvate. Nucleoside triphosphate + Pyruvate <=> NDP + Phosphoenolpyruvate (R02320, EC 2.7.1.40). Catalysed by pyruvate kinase: pyk.
Oxaloacetate <=> L-Aspartate. L-Aspartate + H2O + Oxygen <=> Oxaloacetate + Ammonia + Hydrogen peroxide (R00357, EC 1.4.3.16). Catalysed by L-aspartate oxidase: nadB.
2-Oxoglutarate <=> Succinyl-CoA. 2-Oxoglutarate + CoA + NAD+ <=> Succinyl-CoA + CO2 + NADH + H+ (R08549, EC 1.2.1.105). Catalysed by dihydrolipoyl dehydrogenase: lpdA; 2-oxoglutarate dehydrogenase E2 component (dihydrolipoamide succinyltransferase): odhB.
D-Glutamate <=> D-Glutamine. D-Glutamine + H2O <=> D-Glutamate + Ammonia (R01579, EC 3.5.1.2). Catalysed by phosphoribosylformylglycinamidine synthase subunit PurQ / glutaminase: purQ.
2-Methylpropanoyl-CoA <=> 2-Methylprop-2-enoyl-CoA. 2-Methylpropanoyl-CoA + Acceptor <=> 2-Methylprop-2-enoyl-CoA + Reduced acceptor (R02661, EC 1.3.8.7). Catalysed by acyl-CoA dehydrogenase: AB3N58_00255, AB3N58_15455.
(S)-Methylmalonate semialdehyde <=> L-3-Aminoisobutanoate. L-3-Aminoisobutanoate + 2-Oxoglutarate <=> (S)-Methylmalonate semialdehyde + L-Glutamate (R04188, EC 2.6.1.22). Catalysed by 4-aminobutyrate aminotransferase / (S)-3-amino-2-methylpropionate transaminase / 5-aminovalerate transaminase: gabT.
L-Phenylalanine <=> 2-Phenylacetamide. L-Phenylalanine + Oxygen <=> 2-Phenylacetamide + CO2 (R00698, EC 1.11.1.21). Catalysed by catalase-peroxidase: katG (AB3N58_11630).
4-Coumaryl alcohol <=> p-Hydroxyphenyl lignin (R04007, EC 1.11.1.21). Catalysed by catalase-peroxidase: katG.
Coniferyl alcohol <=> Guaiacyl lignin (R02596, EC 1.11.1.21). Catalysed by catalase-peroxidase: katG.
Sinapyl alcohol <=> Syringyl lignin (R03919, EC 1.11.1.21). Catalysed by catalase-peroxidase: katG.
Itaconate <=> Itaconyl-CoA. ATP + Itaconate + CoA <=> ADP + Orthophosphate + Itaconyl-CoA (R02404, EC 6.2.1.5). Catalysed by succinyl-CoA synthetase alpha subunit: sucD; succinyl-CoA synthetase beta subunit: sucC.
Glycerone phosphate <=> Methylglyoxal. Glycerone phosphate <=> Methylglyoxal + Orthophosphate (R01016, EC 4.2.3.3). Catalysed by methylglyoxal synthase: AB3N58_08385.
GTP <=> GMP. GTP + H2O <=> GMP + Diphosphate (R00426, EC 3.6.1.9). Catalysed by nucleoside triphosphate diphosphatase: mazG.
GDP <=> GTP. GTP + Pyruvate <=> GDP + Phosphoenolpyruvate (R00430, EC 2.7.1.40). Catalysed by pyruvate kinase: pyk.
GTP <=> 3',5'-Cyclic GMP. GTP <=> 3',5'-Cyclic GMP + Diphosphate (R00434, EC 4.6.1.1). Catalysed by adenylate cyclase: AB3N58_08470.
Guanine <=> GMP. GMP + Diphosphate <=> Guanine + 5-Phospho-alpha-D-ribose 1-diphosphate (R01229, EC 2.4.2.8). Catalysed by hypoxanthine phosphoribosyltransferase: hpt (AB3N58_14585).
Xanthine <=> Xanthosine 5'-phosphate. Xanthosine 5'-phosphate + Diphosphate <=> Xanthine + 5-Phospho-alpha-D-ribose 1-diphosphate (R02142, EC 2.4.2.8). Catalysed by hypoxanthine phosphoribosyltransferase: hpt.
Xanthosine 5'-phosphate <=> Xanthosine. Xanthosine 5'-phosphate + H2O <=> Xanthosine + Orthophosphate (R02719, EC 3.1.3.5). Catalysed by 5'/3'-nucleotidase: surE.
dGTP <=> dGMP. dGTP + H2O <=> dGMP + Diphosphate (R01855, EC 3.6.1.-). Catalysed by XTP/dITP diphosphohydrolase: rdgB (AB3N58_12455).
Deoxyguanosine <=> dGMP. dGMP + H2O <=> Deoxyguanosine + Orthophosphate (R01968, EC 3.1.3.5). Catalysed by 5'/3'-nucleotidase: surE.
Tetrahydrofolate <=> 10-Formyltetrahydrofolate. L-Methionyl-tRNA + 10-Formyltetrahydrofolate <=> Tetrahydrofolate + N-Formylmethionyl-tRNA (R03940, EC 2.1.2.9). Catalysed by methionyl-tRNA formyltransferase: fmt (AB3N58_07655).
Tetrahydrofolate <=> 5,10-Methenyltetrahydrofolate. 5'-Phosphoribosylglycinamide + 5,10-Methenyltetrahydrofolate + H2O <=> 5'-Phosphoribosyl-N-formylglycinamide + Tetrahydrofolate (R04326, EC 2.1.2.2). Catalysed by phosphoribosylglycinamide formyltransferase 1: purN.
ATP <=> AMP. ATP + H2O <=> AMP + Diphosphate (R00087, EC 3.6.1.9). Catalysed by nucleoside triphosphate diphosphatase: mazG.
ATP <=> 3',5'-Cyclic AMP. ATP <=> 3',5'-Cyclic AMP + Diphosphate (R00089, EC 4.6.1.1). Catalysed by adenylate cyclase: AB3N58_08470.
dATP <=> dADP. dATP + Pyruvate <=> dADP + Phosphoenolpyruvate (R01138, EC 2.7.1.40). Catalysed by pyruvate kinase: pyk.
dAMP <=> Deoxyadenosine. dAMP + H2O <=> Deoxyadenosine + Orthophosphate (R02088, EC 3.1.3.5). Catalysed by 5'/3'-nucleotidase: surE.
IMP <=> Hypoxanthine. IMP + Diphosphate <=> Hypoxanthine + 5-Phospho-alpha-D-ribose 1-diphosphate (R01132, EC 2.4.2.8). Catalysed by hypoxanthine phosphoribosyltransferase: hpt.
Dimethylallyl diphosphate <=> tRNA containing 6-isopentenyladenosine. Dimethylallyl diphosphate + tRNA adenine <=> Diphosphate + tRNA containing 6-isopentenyladenosine (R01122, EC 2.5.1.75). Catalysed by tRNA dimethylallyltransferase: miaA (AB3N58_02100).
CTP <=> CMP. CTP + H2O <=> CMP + Diphosphate (R00515, EC 3.6.1.9). Catalysed by nucleoside triphosphate diphosphatase: mazG.
CMP <=> Cytidine. CMP + H2O <=> Cytidine + Orthophosphate (R00511, EC 3.1.3.5). Catalysed by 5'/3'-nucleotidase: surE.
Uracil <=> Cytosine. Cytosine + H2O <=> Uracil + Ammonia (R00974, EC 3.5.4.1). Catalysed by cytosine/creatinine deaminase: AB3N58_16020.
CDP <=> CMP. ATP + CMP <=> ADP + CDP (R00512, EC 2.7.4.25). Catalysed by CMP/dCMP kinase: cmk (AB3N58_12115).
dCTP <=> dUTP. dCTP + H2O <=> dUTP + Ammonia (R02325, EC 3.5.4.13). Catalysed by dCTP deaminase: dcd (AB3N58_15035).
dUDP <=> dUMP. ATP + dUMP <=> ADP + dUDP (R02098, EC 2.7.4.9). Catalysed by dTMP kinase: tmk.
L-Serine <=> 5,10-Methylenetetrahydromethanopterin. L-Serine + 5,6,7,8-Tetrahydromethanopterin <=> 5,10-Methylenetetrahydromethanopterin + Glycine + H2O (R09099, EC 2.1.2.1). Catalysed by glycine hydroxymethyltransferase: glyA.
Chitobiose <=> N-Acetyl-D-glucosamine. Chitobiose + H2O <=> 2 N-Acetyl-D-glucosamine (R00022, EC 3.2.1.52). Catalysed by beta-N-acetylhexosaminidase: AB3N58_04315.
Uroporphyrinogen I <=> Coproporphyrinogen I. Uroporphyrinogen I <=> Coproporphyrinogen I + 4 CO2 (R04972, EC 4.1.1.37). Catalysed by uroporphyrinogen decarboxylase: AB3N58_05300.
Heme <=> Heme O. Heme + H2O + trans,trans-Farnesyl diphosphate <=> Heme O + Diphosphate (R07411, EC 2.5.1.141). Catalysed by heme o synthase: cyoE (AB3N58_12550).
Hydroxyproline <=> L-1-Pyrroline-3-hydroxy-5-carboxylate. Hydroxyproline + NAD+ <=> L-1-Pyrroline-3-hydroxy-5-carboxylate + NADH + H+ (R03291, EC 1.5.1.2). Catalysed by pyrroline-5-carboxylate reductase: proC.
Hydroxyproline <=> L-1-Pyrroline-3-hydroxy-5-carboxylate. Hydroxyproline + NADP+ <=> L-1-Pyrroline-3-hydroxy-5-carboxylate + NADPH + H+ (R03293, EC 1.5.1.2). Catalysed by pyrroline-5-carboxylate reductase: proC.
alpha-D-Ribose 1-phosphate <=> D-Ribose 5-phosphate (R01057, EC 5.4.2.2). Catalysed by phosphoglucomutase: AB3N58_10795.
UMP <=> UTP. UTP + H2O <=> UMP + Diphosphate (R00662, EC 3.6.1.9). Catalysed by nucleoside triphosphate diphosphatase: mazG.
UMP <=> Uridine. UMP + H2O <=> Uridine + Orthophosphate (R00963, EC 3.1.3.5). Catalysed by 5'/3'-nucleotidase: surE.
Thiamin diphosphate <=> Thiamin monophosphate. Thiamin diphosphate + H2O <=> Thiamin monophosphate + Orthophosphate (R00615, EC 3.6.1.-). Catalysed by ribosome biogenesis GTPase / thiamine phosphate phosphatase: rsgA.
UDP-N-acetylmuramoyl-L-alanyl-gamma-D-glutamyl-meso-2,6-diaminopimelate <=> UDP-N-acetylmuramoyl-L-alanyl-D-glutamyl-6-carboxy-L-lysyl-D-alanyl-D-alanine. ATP + UDP-N-acetylmuramoyl-L-alanyl-gamma-D-glutamyl-meso-2,6-diaminopimelate + D-Alanyl-D-alanine <=> ADP + Orthophosphate + UDP-N-acetylmuramoyl-L-alanyl-D-glutamyl-6-carboxy-L-lysyl-D-alanyl-D-alanine (R04617, EC 6.3.2.10). Catalysed by UDP-N-acetylmuramoyl-tripeptide--D-alanyl-D-alanine ligase: murF (AB3N58_08100).
UDP-N-acetylmuramoyl-L-alanyl-D-glutamyl-6-carboxy-L-lysyl-D-alanyl-D-alanine <=> Undecaprenyl-diphospho-N-acetylmuramoyl-L-alanyl-D-glutamyl-meso-2,6-diaminopimeloyl-D-alanyl-D-alanine. UDP-N-acetylmuramoyl-L-alanyl-D-glutamyl-6-carboxy-L-lysyl-D-alanyl-D-alanine + di-trans,poly-cis-Undecaprenyl phosphate <=> UMP + Undecaprenyl-diphospho-N-acetylmuramoyl-L-alanyl-D-glutamyl-meso-2,6-diaminopimeloyl-D-alanyl-D-alanine (R05630, EC 2.7.8.13). Catalysed by phospho-N-acetylmuramoyl-pentapeptide-transferase: mraY (AB3N58_08130).
UDP-glucose <=> D-Glucose 1-phosphate. UDP-glucose + H2O <=> UMP + D-Glucose 1-phosphate (R00287, EC 3.6.1.9). Catalysed by nucleoside triphosphate diphosphatase: mazG.
3-Hydroxyanthranilate <=> Cinnavalininate. 2 3-Hydroxyanthranilate + 4 Oxygen <=> Cinnavalininate + 2 Superoxide + 2 Hydrogen peroxide + 2 H+ (R02670, EC 1.11.1.21). Catalysed by catalase-peroxidase: katG.
Nicotinate D-ribonucleotide <=> Deamino-NAD+. Deamino-NAD+ + H2O <=> AMP + Nicotinate D-ribonucleotide (R03004, EC 3.6.1.9). Catalysed by nucleoside triphosphate diphosphatase: mazG.
Nicotinate D-ribonucleotide <=> Nicotinate D-ribonucleoside. Nicotinate D-ribonucleotide + H2O <=> Nicotinate D-ribonucleoside + Orthophosphate (R03346, EC 3.1.3.5). Catalysed by 5'/3'-nucleotidase: surE.
NAD+ <=> NADP+. NADPH + NAD+ <=> NADP+ + NADH (R00112, EC 1.6.1.1). Catalysed by NAD(P) transhydrogenase: sthA (AB3N58_16805).
NAD+ <=> NADP+. NADPH + NAD+ + H+ <=> NADP+ + NADH + H+ (R13176, EC 7.1.1.1). Catalysed by proton-translocating NAD(P)+ transhydrogenase subunit beta: AB3N58_00810.
dGDP <=> dGTP. dGTP + Pyruvate <=> dGDP + Phosphoenolpyruvate (R01858, EC 2.7.1.40). Catalysed by pyruvate kinase: pyk.
dCDP <=> dCMP. ATP + dCMP <=> ADP + dCDP (R01665, EC 2.7.4.25). Catalysed by CMP/dCMP kinase: cmk.
L-Alanine <=> D-Alanine (R00401, EC 5.1.1.1). Catalysed by alanine racemase: alr (AB3N58_16920).
Indole <=> L-Tryptophan. L-Serine + Indole <=> L-Tryptophan + H2O (R00674, EC 4.2.1.20). Catalysed by tryptophan synthase alpha chain: trpA.
Pyridoxal phosphate <=> Pyridoxamine phosphate. Pyridoxamine phosphate + H2O + Oxygen <=> Pyridoxal phosphate + Ammonia + Hydrogen peroxide (R00277, EC 1.4.3.5). Catalysed by pyridoxamine 5'-phosphate oxidase: pdxH.
O-Phospho-L-serine <=> L-Cysteine. O-Phospho-L-serine + Hydrogen sulfide <=> L-Cysteine + Orthophosphate (R07274, EC 2.5.1.47). Catalysed by cysteine synthase: AB3N58_07510.
dTTP <=> dTMP. dTTP + H2O <=> dTMP + Diphosphate (R11323, EC 3.6.1.9). Catalysed by nucleoside triphosphate diphosphatase: mazG.
Thymidine <=> dTMP. dTMP + H2O <=> Thymidine + Orthophosphate (R01569, EC 3.1.3.5). Catalysed by 5'/3'-nucleotidase: surE.
7,8-Diaminononanoate <=> 8-Amino-7-(carboxyamino)nonanoate. 7,8-Diaminononanoate + CO2 <=> 8-Amino-7-(carboxyamino)nonanoate (R12933, EC 6.3.3.3). Catalysed by dethiobiotin synthetase: bioD.
Maltose <=> D-Glucose. Amylose + n D-Glucose <=> n Maltose (R05196, EC 2.4.1.25). Catalysed by 4-alpha-glucanotransferase: AB3N58_06405.
4a-Hydroxytetrahydrobiopterin <=> Dihydrobiopterin. 4a-Hydroxytetrahydrobiopterin <=> Dihydrobiopterin + H2O (R04734, EC 4.2.1.96). Catalysed by 4a-hydroxytetrahydrobiopterin dehydratase: AB3N58_03665.
Sphinganine <=> Dihydroceramide. Dihydroceramide + H2O <=> Fatty acid + Sphinganine (R06518, EC 3.5.1.23). Catalysed by neutral ceramidase: AB3N58_12870.
Phytosphingosine <=> Phytoceramide. Phytoceramide + H2O <=> Fatty acid + Phytosphingosine (R06528, EC 3.5.1.23). Catalysed by neutral ceramidase: AB3N58_12870.
Propanoate <=> Propanoyl-CoA. ATP + Propanoate + CoA <=> AMP + Diphosphate + Propanoyl-CoA (R00925, EC 6.2.1.1). Catalysed by acetyl-CoA synthetase: acs.
3,4-Dihydroxymandelaldehyde <=> 3,4-Dihydroxyphenylethyleneglycol. 3,4-Dihydroxyphenylethyleneglycol + NAD+ <=> 3,4-Dihydroxymandelaldehyde + NADH + H+ (R04880, EC 1.1.1.1). Catalysed by alcohol dehydrogenase, propanol-preferring: AB3N58_15265.
Creatinine <=> N-Methylhydantoin. Creatinine + H2O <=> N-Methylhydantoin + Ammonia (R02922, EC 3.5.4.21). Catalysed by cytosine/creatinine deaminase: AB3N58_16020.
sn-Glycerol 3-phosphate <=> Glycerol. ATP + Glycerol <=> ADP + sn-Glycerol 3-phosphate (R00847, EC 2.7.1.30). Catalysed by glycerol kinase: glpK (AB3N58_05895).
sn-Glycerol 3-phosphate <=> 1-Acyl-sn-glycerol 3-phosphate. Acyl phosphate + sn-Glycerol 3-phosphate <=> 1-Acyl-sn-glycerol 3-phosphate + Orthophosphate (R12241, EC 2.3.1.275). Catalysed by acyl phosphate:glycerol-3-phosphate acyltransferase: plsY (AB3N58_06345).
Ethanolamine <=> Acetaldehyde. Ethanolamine <=> Acetaldehyde + Ammonia (R00749, EC 4.3.1.7). Catalysed by ethanolamine ammonia-lyase large subunit: AB3N58_11600; ethanolamine ammonia-lyase small subunit: eutC (AB3N58_11595).
CDP-diacylglycerol + Phosphatidylglycerol <=> Cardiolipin. Phosphatidylglycerol + CDP-diacylglycerol <=> Cardiolipin + CMP (R02030, EC 2.7.8.41). Catalysed by cardiolipin synthase (CMP-forming): pgsA (AB3N58_06265).
Cys-Gly <=> Glycine + L-Cysteine. Cys-Gly + H2O <=> L-Cysteine + Glycine (R00899, EC 3.4.11.2). Catalysed by aminopeptidase N: pepN (AB3N58_08720), pepN (AB3N58_15800).
R-S-Cysteinylglycine <=> S-Substituted L-cysteine. R-S-Cysteinylglycine + H2O <=> S-Substituted L-cysteine + Glycine (R04951, EC 3.4.11.2). Catalysed by aminopeptidase N: pepN.
Glutathione disulfide <=> Glutathione. Hydrogen peroxide + 2 Glutathione <=> Glutathione disulfide + 2 H2O (R00274, EC 1.11.1.9). Catalysed by glutathione peroxidase: AB3N58_03565.
ITP <=> IMP. ITP + H2O <=> IMP + Diphosphate (R00720, EC 3.6.1.66). Catalysed by XTP/dITP diphosphohydrolase: rdgB; nucleoside triphosphate diphosphatase: mazG.
Ethanol <=> Acetaldehyde. Ethanol + NAD+ <=> Acetaldehyde + NADH + H+ (R00754, EC 1.1.1.1). Catalysed by alcohol dehydrogenase, propanol-preferring: AB3N58_15265.
Acyl-[acyl-carrier protein] <=> trans-2,3-Dehydroacyl-[acyl-carrier protein]. Acyl-[acyl-carrier protein] + NADP+ <=> trans-2,3-Dehydroacyl-[acyl-carrier protein] + NADPH + H+ (R01404, EC 1.3.1.10). Catalysed by enoyl-[acyl-carrier protein] reductase I: AB3N58_05435.
5-Methylcytosine <=> Thymine. 5-Methylcytosine + H2O <=> Thymine + Ammonia (R01411, EC 3.5.4.1). Catalysed by cytosine/creatinine deaminase: AB3N58_16020.
Deoxycytidine <=> dCMP. dCMP + H2O <=> Deoxycytidine + Orthophosphate (R01664, EC 3.1.3.5). Catalysed by 5'/3'-nucleotidase: surE.
Pyridoxal <=> Pyridoxamine. Pyridoxamine + H2O + Oxygen <=> Pyridoxal + Ammonia + Hydrogen peroxide (R01710, EC 1.4.3.5). Catalysed by pyridoxamine 5'-phosphate oxidase: pdxH.
Pyridoxal <=> Pyridoxine. Pyridoxine + Oxygen <=> Pyridoxal + Hydrogen peroxide (R01711, EC 1.4.3.5). Catalysed by pyridoxamine 5'-phosphate oxidase: pdxH.
O-Acetyl-L-homoserine <=> L-Homoserine. Acetyl-CoA + L-Homoserine <=> CoA + O-Acetyl-L-homoserine (R01776, EC 2.3.1.31). Catalysed by homoserine O-acetyltransferase/O-succinyltransferase: AB3N58_07315.
Nicotinamide-beta-riboside <=> Nicotinamide D-ribonucleotide. Nicotinamide D-ribonucleotide + H2O <=> Nicotinamide-beta-riboside + Orthophosphate (R02323, EC 3.1.3.5). Catalysed by 5'/3'-nucleotidase: surE.
Nicotinamide D-ribonucleotide <=> NAD+. NAD+ + H2O <=> AMP + Nicotinamide D-ribonucleotide (R00103, EC 3.6.1.9). Catalysed by nucleoside triphosphate diphosphatase: mazG.
Deoxyuridine <=> dUMP. dUMP + H2O <=> Deoxyuridine + Orthophosphate (R02102, EC 3.1.3.5). Catalysed by 5'/3'-nucleotidase: surE.
(R)-S-Lactoylglutathione <=> Methylglyoxal. (R)-S-Lactoylglutathione <=> Glutathione + Methylglyoxal (R02530, EC 4.4.1.5). Catalysed by lactoylglutathione lyase: AB3N58_06695.
3-Oxoacyl-[acyl-carrier protein] <=> (3R)-3-Hydroxyacyl-[acyl-carrier protein]. (3R)-3-Hydroxyacyl-[acyl-carrier protein] + NADP+ <=> 3-Oxoacyl-[acyl-carrier protein] + NADPH + H+ (R02767, EC 1.1.1.100). Catalysed by 3-oxoacyl-[acyl-carrier protein] reductase: fabG.
UDP-N-acetylmuramoyl-L-alanine <=> UDP-N-acetylmuramoyl-L-alanyl-D-glutamate. ATP + UDP-N-acetylmuramoyl-L-alanine + D-Glutamate <=> ADP + Orthophosphate + UDP-N-acetylmuramoyl-L-alanyl-D-glutamate (R02783, EC 6.3.2.9). Catalysed by UDP-N-acetylmuramoylalanine--D-glutamate ligase: murD (AB3N58_05440).
UDP-N-acetylmuramoyl-L-alanyl-gamma-D-glutamyl-L-lysine <=> UDPMurNAc(oyl-L-Ala-D-gamma-Glu-L-Lys-D-Ala-D-Ala). ATP + UDP-N-acetylmuramoyl-L-alanyl-gamma-D-glutamyl-L-lysine + D-Alanyl-D-alanine <=> ADP + Orthophosphate + UDPMurNAc(oyl-L-Ala-D-gamma-Glu-L-Lys-D-Ala-D-Ala) (R04573, EC 6.3.2.10). Catalysed by UDP-N-acetylmuramoyl-tripeptide--D-alanyl-D-alanine ligase: murF.
UDPMurNAc(oyl-L-Ala-D-gamma-Glu-L-Lys-D-Ala-D-Ala) <=> MurAc(oyl-L-Ala-D-gamma-Glu-L-Lys-D-Ala-D-Ala)-diphospho-undecaprenol. UDPMurNAc(oyl-L-Ala-D-gamma-Glu-L-Lys-D-Ala-D-Ala) + di-trans,poly-cis-Undecaprenyl phosphate <=> UMP + MurAc(oyl-L-Ala-D-gamma-Glu-L-Lys-D-Ala-D-Ala)-diphospho-undecaprenol (R05629, EC 2.7.8.13). Catalysed by phospho-N-acetylmuramoyl-pentapeptide-transferase: mraY.
XTP <=> Xanthosine 5'-phosphate. XTP + H2O <=> Xanthosine 5'-phosphate + Diphosphate (R02720, EC 3.6.1.66). Catalysed by XTP/dITP diphosphohydrolase: rdgB.
UDP-N-acetylmuramoyl-L-alanine <=> UDP-N-acetylmuramate. ATP + UDP-N-acetylmuramate + L-Alanine <=> ADP + Orthophosphate + UDP-N-acetylmuramoyl-L-alanine (R03193, EC 6.3.2.8). Catalysed by UDP-N-acetylmuramate--alanine ligase: murC (AB3N58_08115).
3'-AMP <=> Adenosine. 3'-AMP + H2O <=> Adenosine + Orthophosphate (R01562, EC 3.1.3.6). Catalysed by 5'/3'-nucleotidase: surE.
3'-UMP <=> Uridine. 3'-UMP + H2O <=> Uridine + Orthophosphate (R01877, EC 3.1.3.6). Catalysed by 5'/3'-nucleotidase: surE.
Carbamate <=> Carbamoyl phosphate. ATP + Carbamate <=> ADP + Carbamoyl phosphate (R01395, EC 6.3.5.5). Catalysed by carbamoyl-phosphate synthase large subunit: carB; carbamoyl-phosphate synthase small subunit: carA.
D-Allose 6-phosphate <=> D-Allulose 6-phosphate (R09030, EC 5.3.1.6). Catalysed by ribose 5-phosphate isomerase B: rpiB.
Glutaminyl-tRNA <=> L-Glutamyl-tRNA(Gln). Glutaminyl-tRNA + L-Glutamate + Orthophosphate + ADP <=> L-Glutamyl-tRNA(Gln) + L-Glutamine + ATP + H2O (R03905, EC 6.3.5.7). Catalysed by aspartyl-tRNA(Asn)/glutamyl-tRNA(Gln) amidotransferase subunit A: gatA (AB3N58_07985); aspartyl-tRNA(Asn)/glutamyl-tRNA(Gln) amidotransferase subunit B: gatB (AB3N58_13565); aspartyl-tRNA(Asn)/glutamyl-tRNA(Gln) amidotransferase subunit C: gatC (AB3N58_07990).
3'-CMP <=> Cytidine. 3'-CMP + H2O <=> Cytidine + Orthophosphate (R02370, EC 3.1.3.6). Catalysed by 5'/3'-nucleotidase: surE.
2-Methylbut-2-enoyl-CoA <=> (S)-2-Methylbutanoyl-CoA. (S)-2-Methylbutanoyl-CoA + Acceptor <=> 2-Methylbut-2-enoyl-CoA + Reduced acceptor (R03172, EC 1.3.8.7). Catalysed by acyl-CoA dehydrogenase: AB3N58_00255, AB3N58_15455.
Selenohomocysteine <=> L-Selenomethionine. Selenohomocysteine + 5-Methyltetrahydropteroyltri-L-glutamate <=> L-Selenomethionine + Tetrahydropteroyltri-L-glutamate (R09365, EC 2.1.1.13). Catalysed by 5-methyltetrahydrofolate--homocysteine methyltransferase: metH.
L-Selenomethionine <=> Selenomethionyl-tRNA(Met). ATP + L-Selenomethionine + tRNA(Met) <=> AMP + Diphosphate + Selenomethionyl-tRNA(Met) (R04773, EC 6.1.1.10). Catalysed by methionyl-tRNA synthetase: metG (AB3N58_15335).
Guanosine 3'-phosphate <=> Guanosine. Guanosine 3'-phosphate + H2O <=> Guanosine + Orthophosphate (R02148, EC 3.1.3.6). Catalysed by 5'/3'-nucleotidase: surE.
trans-3-Chloroallyl aldehyde <=> trans-3-Chloro-2-propene-1-ol. trans-3-Chloro-2-propene-1-ol + NAD+ <=> trans-3-Chloroallyl aldehyde + NADH + H+ (R05233, EC 1.1.1.1). Catalysed by alcohol dehydrogenase, propanol-preferring: AB3N58_15265.
cis-3-Chloroallyl aldehyde <=> cis-3-Chloro-2-propene-1-ol. cis-3-Chloro-2-propene-1-ol + NAD+ <=> cis-3-Chloroallyl aldehyde + NADH + H+ (R05234, EC 1.1.1.1). Catalysed by alcohol dehydrogenase, propanol-preferring: AB3N58_15265.
(S)-2-Aminobutanoate <=> gamma-L-Glutamyl-L-2-aminobutyrate. ATP + L-Glutamate + (S)-2-Aminobutanoate <=> ADP + Orthophosphate + gamma-L-Glutamyl-L-2-aminobutyrate (R10993, EC 6.3.2.2). Catalysed by glutamate---cysteine ligase: gshA.
Acyl-[acyl-carrier protein] <=> Acyl phosphate. Acyl-[acyl-carrier protein] + Orthophosphate <=> Acyl phosphate + Acyl-carrier protein (R12240, EC 2.3.1.274). Catalysed by phosphate acyltransferase: plsX (AB3N58_12090).

[Other genes on the map]
ccoN (AB3N58_16440): cytochrome c oxidase cbb3-type subunit I [K00404; EC 7.1.1.9]
ccoO (AB3N58_16435): cytochrome c oxidase cbb3-type subunit II [K00405]
atpB (AB3N58_03580): F-type H+-transporting ATPase subunit a [K02108]
AB3N58_03590: F0F1 ATP synthase subunit B [K02109]
atpE (AB3N58_03585): F-type H+-transporting ATPase subunit c [K02110]
atpA (AB3N58_03600): F-type H+/Na+-transporting ATPase subunit alpha [K02111; EC 7.1.2.2, 7.2.2.1]
atpD (AB3N58_03610): F-type H+/Na+-transporting ATPase subunit beta [K02112; EC 7.1.2.2, 7.2.2.1]
atpH (AB3N58_03595): F-type H+-transporting ATPase subunit delta [K02113]
atpC (AB3N58_03615): F-type H+-transporting ATPase subunit epsilon [K02114]
atpG (AB3N58_03605): F-type H+-transporting ATPase subunit gamma [K02115]
coxB (AB3N58_12535): cytochrome c oxidase subunit II [K02275; EC 7.1.1.9]
waaF (AB3N58_08275): lipopolysaccharide heptosyltransferase II [K02843; EC 2.4.99.24]
pbpC (AB3N58_02370): penicillin-binding protein 1C [K05367; EC 2.4.99.28]
mrdA (AB3N58_14165): penicillin-binding protein 2 [K05515; EC 3.4.16.4]

[Modules complete in this genome]
Lysine biosynthesis, DAP aminotransferase pathway, aspartate => lysine (M00527)
Valine/isoleucine biosynthesis, pyruvate => valine / 2-oxobutanoate => isoleucine (M00019)
Serine biosynthesis, glycerate-3P => serine (M00020)
Cysteine biosynthesis, serine => cysteine (M00021)
Tryptophan biosynthesis, chorismate => tryptophan (M00023)
Ornithine biosynthesis, glutamate => ornithine (M00028)
De novo purine biosynthesis, PRPP + glutamine => IMP (M00048)
Adenine ribonucleotide biosynthesis, IMP => ADP,ATP (M00049)
NADH:quinone oxidoreductase, prokaryotes (M00144)
Citrate cycle, first carbon oxidation, oxaloacetate => 2-oxoglutarate (M00010)
Citrate cycle, second carbon oxidation, 2-oxoglutarate => oxaloacetate (M00011)
Glycolysis, core module involving three-carbon compounds (M00002)
Gluconeogenesis, oxaloacetate => fructose-6P (M00003)
Glycolysis (Embden-Meyerhof pathway), glucose => pyruvate (M00001)
Pantothenate biosynthesis, valine/L-aspartate => pantothenate (M00119)
Pentose phosphate pathway, non-oxidative phase, fructose-6P => ribose-5P (M00007)
Proline biosynthesis, glutamate => proline (M00015)
Coenzyme A biosynthesis, pantothenate => CoA (M00120)
Biotin biosynthesis, pimeloyl-ACP/CoA => biotin (M00123)
Isoleucine biosynthesis, pyruvate => 2-oxobutanoate (M00535)
Cytochrome c oxidase, prokaryotes (M00155)
UDP-Glc biosynthesis, Glc => UDP-Glc (M00549)
Glycine cleavage system (M00621)
Isoleucine biosynthesis, threonine => 2-oxobutanoate => isoleucine (M00570)
F-type ATPase, prokaryotes and chloroplasts (M00157)
Leucine biosynthesis, 2-oxoisovalerate => 2-oxoisocaproate (M00432)
Phosphatidylethanolamine (PE) biosynthesis, PA => PS => PE (M00093)
Glycogen biosynthesis, glucose-1P => glycogen/starch (M00854)
Lipoic acid biosynthesis, plants and bacteria, octanoyl-ACP => dihydrolipoyl-E2/H (M00881)
Thiamine salvage pathway, HMP/HET => TMP (M00899)
PreQ1 biosynthesis, GTP => 7-Aminomethyl-7-deazaguanine (M00988)
GDP-Man biosynthesis, Fru-6P => GDP-Man (M01000)
GDP-D-Rha biosynthesis, GDP-Man => GDP-D-Rha (M01018)
